A KEGG organism pathway
Organism: Campylobacter jejuni subsp. jejuni R14 (Prokaryotes > Bacteria > Campylobacterota > Campylobacter)
Projected from a reference pathway through KEGG orthologs, so not all of it need apply to this organism.

[Reactions]
  D-Glucose 1-phosphate => UDP-glucose. UTP + D-Glucose 1-phosphate <=> Diphosphate + UDP-glucose (R00289, EC 2.7.7.9). Catalysed by UTP--glucose-1-phosphate uridylyltransferase: H730_08970.
  D-Altronate => 2-Dehydro-3-deoxy-D-gluconate. D-Altronate <=> 2-Dehydro-3-deoxy-D-gluconate + H2O (R01540, EC 4.2.1.7). Catalysed by altronate dehydratase small subunit: H730_02990; altronate dehydratase large subunit: H730_02995.
  D-Ribulose 5-phosphate <=> D-Xylulose 5-phosphate (R01529, EC 5.1.3.1). Catalysed by ribulose-phosphate 3-epimerase: H730_02835.

This pathway is Pentose and glucuronate interconversions - Campylobacter jejuni subsp. jejuni R14.
KEGG pathway cjer00040
Class: Metabolism > Carbohydrate metabolism
